One subsystem of ModelinRefCondition_btocophe_c (bgoli/cbmpy-dev), a genome-scale metabolic model of an organism or community that the file does not name: 6 reactions.
The model file names no subsystems; reactions are grouped by the subsystem or pathway that their identifiers have in BiGG, VMH, KEGG or MetaCyc, so a group may be only a fragment of its pathway.

reaction | equation | compartment | EC | gene rule | PMID
adenylyl-sulfate kinase | ATP + Adenosine 5'-phosphosulfate => ADP + H+ + 3'-Phosphoadenylyl sulfate | cytosol | 2.7.1.25 | - | -
phosphoadenylyl-sulfate reductase (thioredoxin) | 3'-Phosphoadenylyl sulfate + Reduced thioredoxin => 2 H+ + Adenosine 3',5'-bisphosphate + Sulfite + Oxidized thioredoxin | cytosol | 1.8.4.8 | - | -
3',5'-bisphosphate nucleotidase | H2O + Adenosine 3',5'-bisphosphate => Phosphate + AMP | cytosol | 3.1.3.7, 3.1.3.97 | - | -
Alanyl aminopeptidase (cys-gly) | Cys-Gly + H2O => Glycine + L-Cysteine | cytosol | 3.4.11.1, 3.4.11.2, 3.4.11.23 | - | -
cysteine transaminase | 2-Oxoglutarate + L-Cysteine <=> L-Glutamate + Mercaptopyruvate | cytosol | 2.6.1.1, 2.6.1.3 | - | -
cysteine synthase | O-Acetyl-L-serine + Hydrogen sulfide => H+ + Acetate + L-Cysteine | cytosol | 2.5.1.47, 2.5.1.65 | - | -

Subsystem: Cysteine Metabolism